S92_minglc_871_04-11-2021 (andreas-wagner-uzh/community-assembly-2022): Galactose metabolism
Organism: an organism or community that the file does not name
5 reactions.
The model file names no subsystems; reactions are grouped by the subsystem or pathway that their identifiers have in BiGG, VMH, KEGG or MetaCyc, so a group may be only a fragment of its pathway.

1. CTP:D-Tagatose 6-phosphate 1-phosphotransferase (R03237)
   CTP + tag6p-D ⇌ cdp + D-Tagatose 1,6-biphosphate  (cytosol)

2. 2-Dehydro-3-deoxy-D-galactonate-6-phosphate (R01064)
   2-Dehydro-3-deoxy-D-galactonate 6-phosphate → Pyruvate + Glyceraldehyde3-phosphate  (cytosol)

3. Lactose galactohydrolase (R01678)
   H2O + LACT → gal + ALPHA-D-GLUCOSE  (cytosol)

4. D-Galactose:NAD+ 1-oxidoreductase (R01093)
   NADH + H+ + gal ⇌ NAD + galt  (cytosol)

5. D-Galactose:NAD+ 1-oxidoreductase (R08544)
   NAD + gal ⇌ NADH + H+ + D-Galactono-1,5-lactone  (cytosol)